Metabolic pathways - Leptospirillum sp. Group II (part 5 of 5)
KEGG pathway leg01100
Organism: Leptospirillum sp. Group II (Prokaryotes > Bacteria > Nitrospirota > Leptospirillum)
Projected from a reference pathway through KEGG orthologs, so not all of it need apply to this organism.

Further reactions:
- Tetrahydrofolate <=> 5,10-Methenyltetrahydrofolate. 5'-Phosphoribosylglycinamide + 5,10-Methenyltetrahydrofolate + H2O <=> 5'-Phosphoribosyl-N-formylglycinamide + Tetrahydrofolate (R04326, EC 2.1.2.2). Catalysed by phosphoribosylglycinamide formyltransferase 1: ABH19_11470.
- Adenylyl sulfate <=> P1,P4-Bis(5'-adenosyl)tetraphosphate. Adenylyl sulfate + ATP <=> Sulfate + P1,P4-Bis(5'-adenosyl)tetraphosphate (R01618, EC 2.7.7.53). Catalysed by ATP adenylyltransferase: ABH19_10115.
- P1,P4-Bis(5'-adenosyl)tetraphosphate <=> ADP. ADP + ATP <=> Orthophosphate + P1,P4-Bis(5'-adenosyl)tetraphosphate (R00126, EC 2.7.7.53). Catalysed by ATP adenylyltransferase: ABH19_10115.
- dADP <=> dAMP. ATP + dAMP <=> ADP + dADP (R01547, EC 2.7.4.3). Catalysed by adenylate kinase: ABH19_05250.
- dAMP <=> Deoxyadenosine. dAMP + H2O <=> Deoxyadenosine + Orthophosphate (R02088, EC 3.1.3.5, 3.1.3.89). Catalysed by 5'/3'-nucleotidase: ABH19_06995; 5'-nucleotidase: ABH19_02325.
- L-Methionine <=> Methanethiol. L-Methionine + H2O <=> Methanethiol + Ammonia + 2-Oxobutanoate (R00654, EC 4.4.1.11). Catalysed by methionine-gamma-lyase: ABH19_01930.
- Cob(I)yrinate a,c diamide <=> Adenosyl cobyrinate a,c diamide. Cob(I)yrinate a,c diamide + ATP <=> Adenosyl cobyrinate a,c diamide + Triphosphate (R05220, EC 2.5.1.17). Catalysed by cob(I)alamin adenosyltransferase: ABH19_13520.
- IMP <=> Hypoxanthine. IMP + Diphosphate <=> Hypoxanthine + 5-Phospho-alpha-D-ribose 1-diphosphate (R01132, EC 2.4.2.8). Catalysed by hypoxanthine phosphoribosyltransferase: ABH19_10495.
- Dimethylallyl diphosphate <=> tRNA containing 6-isopentenyladenosine. Dimethylallyl diphosphate + tRNA adenine <=> Diphosphate + tRNA containing 6-isopentenyladenosine (R01122, EC 2.5.1.75). Catalysed by tRNA dimethylallyltransferase: ABH19_07865.
- 2-Oxobutanoate <=> Propanoyl-CoA. 2 Oxidized ferredoxin + 2-Oxobutanoate + CoA <=> 2 Reduced ferredoxin + Propanoyl-CoA + CO2 + 2 H+ (R01199, EC 1.2.7.1). Catalysed by pyruvate ferredoxin oxidoreductase alpha subunit: ABH19_13180, ABH19_13205; pyruvate ferredoxin oxidoreductase beta subunit: ABH19_13175, ABH19_13200; pyruvate ferredoxin oxidoreductase gamma subunit: ABH19_13170, ABH19_13195.
- D-Fructose 1-phosphate <=> Glycerone phosphate. D-Fructose 1-phosphate <=> Glycerone phosphate + D-Glyceraldehyde (R02568, EC 4.1.2.13). Catalysed by fructose-bisphosphate aldolase, class II: ABH19_13040; fructose-bisphosphate aldolase / 6-deoxy-5-ketofructose 1-phosphate synthase: ABH19_06865.
- D-Fructose 1-phosphate <=> 6-Deoxy-5-ketofructose 1-phosphate. Methylglyoxal + D-Fructose 1-phosphate <=> D-Glyceraldehyde + 6-Deoxy-5-ketofructose 1-phosphate (R10050, EC 2.2.1.11). Catalysed by fructose-bisphosphate aldolase / 6-deoxy-5-ketofructose 1-phosphate synthase: ABH19_06865.
- beta-D-Glucose <=> beta-D-Glucose 6-phosphate. ATP + beta-D-Glucose <=> ADP + beta-D-Glucose 6-phosphate (R01600, EC 2.7.1.2). Catalysed by glucokinase: ABH19_03910, ABH19_04905.
- alpha-D-Glucose <=> Dextrin. Dextrin + H2O <=> D-Glucose + Dextrin (R01791, EC 3.2.1.3). Catalysed by glucoamylase: ABH19_09920, ABH19_09930.
- CMP <=> Cytidine. CMP + H2O <=> Cytidine + Orthophosphate (R00511, EC 3.1.3.5). Catalysed by 5'/3'-nucleotidase: ABH19_06995.
- CDP <=> CMP. ATP + CMP <=> ADP + CDP (R00512, EC 2.7.4.25). Catalysed by CMP/dCMP kinase: ABH19_05825.
- dCTP <=> dUTP. dCTP + H2O <=> dUTP + Ammonia (R02325, EC 3.5.4.13). Catalysed by dCTP deaminase: ABH19_10430.
- dUDP <=> dUMP. ATP + dUMP <=> ADP + dUDP (R02098, EC 2.7.4.9). Catalysed by dTMP kinase: ABH19_11275, ABH19_12735, ABH19_12740.
- L-Lysine <=> (3S)-3,6-Diaminohexanoate (R00461, EC 5.4.3.2). Catalysed by lysine 2,3-aminomutase: ABH19_10440.
- L-Serine <=> 5,10-Methylenetetrahydromethanopterin. L-Serine + 5,6,7,8-Tetrahydromethanopterin <=> 5,10-Methylenetetrahydromethanopterin + Glycine + H2O (R09099, EC 2.1.2.1). Catalysed by glycine hydroxymethyltransferase: ABH19_12755.
- N-Acetyl-D-glucosamine <=> N-Acetyl-alpha-D-glucosamine 1-phosphate. N-Acetyl-D-glucosamine + ATP <=> N-Acetyl-alpha-D-glucosamine 1-phosphate + ADP (R08968, EC 2.7.1.162, 2.7.1.-). Catalysed by N-acetylmuramate 1-kinase: ABH19_13290.
- Uroporphyrinogen I <=> Coproporphyrinogen I. Uroporphyrinogen I <=> Coproporphyrinogen I + 4 CO2 (R04972, EC 4.1.1.37). Catalysed by uroporphyrinogen decarboxylase: ABH19_09275.
- Hydroxyproline <=> L-1-Pyrroline-3-hydroxy-5-carboxylate. Hydroxyproline + NAD+ <=> L-1-Pyrroline-3-hydroxy-5-carboxylate + NADH + H+ (R03291, EC 1.5.1.2). Catalysed by pyrroline-5-carboxylate reductase: ABH19_09365.
- Hydroxyproline <=> L-1-Pyrroline-3-hydroxy-5-carboxylate. Hydroxyproline + NADP+ <=> L-1-Pyrroline-3-hydroxy-5-carboxylate + NADPH + H+ (R03293, EC 1.5.1.2). Catalysed by pyrroline-5-carboxylate reductase: ABH19_09365.
- alpha-D-Ribose 1-phosphate <=> D-Ribose 5-phosphate (R01057, EC 5.4.2.2). Catalysed by phosphoglucomutase: ABH19_06845; phosphomannomutase / phosphoglucomutase: ABH19_08580.
- UMP <=> Uridine. UMP + H2O <=> Uridine + Orthophosphate (R00963, EC 3.1.3.5). Catalysed by 5'/3'-nucleotidase: ABH19_06995.
- UMP <=> Uracil. UMP + Diphosphate <=> Uracil + 5-Phospho-alpha-D-ribose 1-diphosphate (R00966, EC 2.4.2.9). Catalysed by pyrimidine operon attenuation protein / uracil phosphoribosyltransferase: ABH19_10105.
- Thiamin diphosphate <=> Thiamin triphosphate. Thiamin diphosphate + ADP <=> Thiamin triphosphate + AMP (R11319, EC 2.7.4.3). Catalysed by adenylate kinase: ABH19_05250.
- Inositol 1-phosphate <=> myo-Inositol. Inositol 1-phosphate + H2O <=> myo-Inositol + Orthophosphate (R01185, EC 3.1.3.25). Catalysed by myo-inositol-1(or 4)-monophosphatase: ABH19_13360.
- 2-Polyprenyl-6-methoxy-1,4-benzoquinone <=> 2-Polyprenyl-3-methyl-6-methoxy-1,4-benzoquinone. 2-Polyprenyl-6-methoxy-1,4-benzoquinone + S-Adenosyl-L-methionine <=> 2-Polyprenyl-3-methyl-6-methoxy-1,4-benzoquinone + S-Adenosyl-L-homocysteine (R08774). Catalysed by demethylmenaquinone methyltransferase / 2-methoxy-6-polyprenyl-1,4-benzoquinol methylase: ABH19_12720.
- Links Ubiquinol and Ubiquinone. 2 Ubiquinol + Oxygen + 4 H+ <=> 2 Ubiquinone + 2 H2O + 4 H+ (R11325, EC 7.1.1.7). Catalysed by cytochrome bd ubiquinol oxidase subunit I: ABH19_03100; cytochrome bd ubiquinol oxidase subunit II: ABH19_03105.
- meso-2,6-Diaminoheptanedioate <=> UDP-N-acetylmuramoyl-L-alanyl-gamma-D-glutamyl-meso-2,6-diaminopimelate. ATP + UDP-N-acetylmuramoyl-L-alanyl-D-glutamate + meso-2,6-Diaminoheptanedioate <=> ADP + Orthophosphate + UDP-N-acetylmuramoyl-L-alanyl-gamma-D-glutamyl-meso-2,6-diaminopimelate (R02788, EC 6.3.2.13). Catalysed by UDP-N-acetylmuramoyl-L-alanyl-D-glutamate--2,6-diaminopimelate ligase: ABH19_09435.
- UDP-N-acetylmuramoyl-L-alanyl-gamma-D-glutamyl-meso-2,6-diaminopimelate <=> UDP-N-acetylmuramoyl-L-alanyl-D-glutamyl-6-carboxy-L-lysyl-D-alanyl-D-alanine. ATP + UDP-N-acetylmuramoyl-L-alanyl-gamma-D-glutamyl-meso-2,6-diaminopimelate + D-Alanyl-D-alanine <=> ADP + Orthophosphate + UDP-N-acetylmuramoyl-L-alanyl-D-glutamyl-6-carboxy-L-lysyl-D-alanyl-D-alanine (R04617, EC 6.3.2.10). Catalysed by UDP-N-acetylmuramoyl-tripeptide--D-alanyl-D-alanine ligase: ABH19_09430.
- UDP-N-acetylmuramoyl-L-alanyl-D-glutamyl-6-carboxy-L-lysyl-D-alanyl-D-alanine <=> Undecaprenyl-diphospho-N-acetylmuramoyl-L-alanyl-D-glutamyl-meso-2,6-diaminopimeloyl-D-alanyl-D-alanine. UDP-N-acetylmuramoyl-L-alanyl-D-glutamyl-6-carboxy-L-lysyl-D-alanyl-D-alanine + di-trans,poly-cis-Undecaprenyl phosphate <=> UMP + Undecaprenyl-diphospho-N-acetylmuramoyl-L-alanyl-D-glutamyl-meso-2,6-diaminopimeloyl-D-alanyl-D-alanine (R05630, EC 2.7.8.13). Catalysed by phospho-N-acetylmuramoyl-pentapeptide-transferase: mraY (ABH19_09425).
- UDP-glucose <=> alpha,alpha'-Trehalose 6-phosphate. UDP-glucose + alpha-D-Glucose 6-phosphate <=> UDP + alpha,alpha'-Trehalose 6-phosphate (R02737, EC 2.4.1.15). Catalysed by trehalose 6-phosphate synthase/phosphatase: ABH19_05305.
- alpha,alpha'-Trehalose 6-phosphate <=> alpha,alpha-Trehalose. alpha,alpha'-Trehalose 6-phosphate + H2O <=> alpha,alpha-Trehalose + Orthophosphate (R02778, EC 3.1.3.12). Catalysed by trehalose 6-phosphate phosphatase: ABH19_05300; trehalose 6-phosphate synthase/phosphatase: ABH19_05305.
- UDP-glucose <=> Cellulose. UDP-glucose + Cellulose <=> UDP + Cellulose (R02889, EC 2.4.1.12). Catalysed by cellulose synthase (UDP-forming): ABH19_08760.
- Nicotinate D-ribonucleotide <=> Nicotinate D-ribonucleoside. Nicotinate D-ribonucleotide + H2O <=> Nicotinate D-ribonucleoside + Orthophosphate (R03346, EC 3.1.3.5). Catalysed by 5'/3'-nucleotidase: ABH19_06995.
- NAD+ <=> NADP+. ATP + NAD+ <=> ADP + NADP+ (R00104, EC 2.7.1.23). Catalysed by NAD+ kinase: ABH19_10230.
- dGDP <=> dGMP. ATP + dGMP <=> ADP + dGDP (R02090, EC 2.7.4.8). Catalysed by guanylate kinase: ABH19_05545.
- dCDP <=> dCMP. ATP + dCMP <=> ADP + dCDP (R01665, EC 2.7.4.25). Catalysed by CMP/dCMP kinase: ABH19_05825.
- L-Alanine <=> D-Alanine (R00401, EC 5.1.1.1). Catalysed by alanine racemase: ABH19_12820.
- Indole <=> L-Tryptophan. L-Serine + Indole <=> L-Tryptophan + H2O (R00674, EC 4.2.1.20). Catalysed by tryptophan synthase alpha chain: ABH19_10255; tryptophan synthase beta chain: ABH19_10260.
- O-Phospho-L-serine <=> L-Cysteine. O-Phospho-L-serine + Hydrogen sulfide <=> L-Cysteine + Orthophosphate (R07274, EC 2.5.1.47). Catalysed by cysteine synthase: ABH19_09235.
- Thymidine <=> dTMP. dTMP + H2O <=> Thymidine + Orthophosphate (R01569, EC 3.1.3.5, 3.1.3.89). Catalysed by 5'/3'-nucleotidase: ABH19_06995; 5'-nucleotidase: ABH19_02325.
- HCO3- <=> CO2. HCO3- + H+ <=> CO2 + H2O (R10092, EC 4.2.1.1). Catalysed by carbonic anhydrase: ABH19_00220; carbonic anhydrase: ABH19_01865.
- alpha-Maltose 1-phosphate <=> Amylose. alpha-Maltose 1-phosphate + Amylose(n) <=> Orthophosphate + Amylose(n+2) (R09994, EC 2.4.99.16). Catalysed by starch synthase (maltosyl-transferring): ABH19_03475.
- Starch <=> alpha-D-Glucose. Starch + H2O <=> D-Glucose + Starch (R01790, EC 3.2.1.3). Catalysed by glucoamylase: ABH19_09920, ABH19_09930.
- Starch <=> Dextrin. Starch <=> Dextrin + Maltose (R02112, EC 3.2.1.1). Catalysed by maltose alpha-D-glucosyltransferase / alpha-amylase: ABH19_03410, ABH19_03415.
- Maltodextrin <=> Maltose. Maltodextrin + H2O <=> Maltose (R11262, EC 3.2.1.1). Catalysed by maltose alpha-D-glucosyltransferase / alpha-amylase: ABH19_03410, ABH19_03415.
- Maltose <=> alpha,alpha-Trehalose (R01557, EC 5.4.99.16). Catalysed by maltose alpha-D-glucosyltransferase / alpha-amylase: ABH19_03410, ABH19_03415.
- Maltose <=> D-Glucose. Amylose + n D-Glucose <=> n Maltose (R05196, EC 2.4.1.25). Catalysed by 4-alpha-glucanotransferase: ABH19_13050.
- Maltose <=> alpha-Maltose 1-phosphate. ATP + Maltose <=> ADP + alpha-Maltose 1-phosphate (R09945, EC 2.7.1.175). Catalysed by maltokinase: ABH19_03480.
- Ectoine <=> 5-Hydroxyectoine. Ectoine + 2-Oxoglutarate + Oxygen <=> 5-Hydroxyectoine + Succinate + CO2 (R08050, EC 1.14.11.55). Catalysed by ectoine hydroxylase: ABH19_02130.
- Reduced FMN <=> Dimethylbenzimidazole. Reduced FMN + Oxygen <=> Dimethylbenzimidazole + D-Erythrose 4-phosphate + H2O (R09083, EC 1.13.11.79). Catalysed by 5,6-dimethylbenzimidazole synthase: ABH19_10435.
- Propanoate <=> Propanoyl-CoA. ATP + Propanoate + CoA <=> AMP + Diphosphate + Propanoyl-CoA (R00925, EC 6.2.1.1). Catalysed by acetyl-CoA synthetase: ABH19_00495.
- Propanoate <=> Propanoyl phosphate. ATP + Propanoate <=> ADP + Propanoyl phosphate (R01353, EC 2.7.2.1). Catalysed by acetate kinase: ABH19_06920.
- myo-Inositol 4-phosphate <=> myo-Inositol. myo-Inositol 4-phosphate + H2O <=> myo-Inositol + Orthophosphate (R01186, EC 3.1.3.25). Catalysed by myo-inositol-1(or 4)-monophosphatase: ABH19_13360.
- 3,4-Dihydroxymandelaldehyde <=> 3,4-Dihydroxyphenylethyleneglycol. 3,4-Dihydroxyphenylethyleneglycol + NAD+ <=> 3,4-Dihydroxymandelaldehyde + NADH + H+ (R04880, EC 1.1.1.1). Catalysed by alcohol dehydrogenase, propanol-preferring: ABH19_02040.
- Creatinine <=> Creatine. Creatinine + H2O <=> Creatine (R01884, EC 3.5.2.10). Catalysed by creatinine amidohydrolase: ABH19_11650.
- L-Glutamate 5-semialdehyde <=> L-Glutamate. L-Glutamate 5-semialdehyde + NAD+ + H2O <=> L-Glutamate + NADH + H+ (R00245, EC 1.2.1.88). Catalysed by RHH-type transcriptional regulator, proline utilization regulon repressor / proline dehydrogenase / delta 1-pyrroline-5-carboxylate dehydrogenase: ABH19_09560.
- UDP-L-arabinose <=> UDP-L-arabinofuranose (R09009, EC 5.4.99.9). Catalysed by UDP-galactopyranose mutase: ABH19_03735.
- sn-Glycerol 3-phosphate <=> Glycerone phosphate. sn-Glycerol 3-phosphate + NAD+ <=> Glycerone phosphate + NADH + H+ (R00842, EC 1.1.1.94). Catalysed by glycerol-3-phosphate dehydrogenase (NAD(P)+): ABH19_02860.
- sn-Glycerol 3-phosphate <=> Glycerone phosphate. sn-Glycerol 3-phosphate + NADP+ <=> Glycerone phosphate + NADPH + H+ (R00844, EC 1.1.1.94). Catalysed by glycerol-3-phosphate dehydrogenase (NAD(P)+): ABH19_02860.
- sn-Glycerol 3-phosphate <=> Glycerone phosphate. sn-Glycerol 3-phosphate + FAD <=> Glycerone phosphate + FADH2 (R00848, EC 1.1.5.3). Catalysed by glycerol-3-phosphate dehydrogenase subunit C: ABH19_03250.
- sn-Glycerol 3-phosphate <=> 1-Acyl-sn-glycerol 3-phosphate. Acyl phosphate + sn-Glycerol 3-phosphate <=> 1-Acyl-sn-glycerol 3-phosphate + Orthophosphate (R12241, EC 2.3.1.275). Catalysed by acyl phosphate:glycerol-3-phosphate acyltransferase: ABH19_09865.
- 1,2-Diacyl-sn-glycerol <=> 3-D-Glucosyl-1,2-diacylglycerol. UDP-glucose + 1,2-Diacyl-sn-glycerol <=> UDP + 3-D-Glucosyl-1,2-diacylglycerol (R02689, EC 2.4.1.315). Catalysed by processive 1,2-diacylglycerol beta-glucosyltransferase: ABH19_00480.
- 3-D-Glucosyl-1,2-diacylglycerol <=> Diglucosyldiacylglycerol. 3-D-Glucosyl-1,2-diacylglycerol + UDP-glucose <=> Diglucosyldiacylglycerol + UDP (R04377, EC 2.4.1.315). Catalysed by processive 1,2-diacylglycerol beta-glucosyltransferase: ABH19_00480.
- 3-(Methylthio)propanoate <=> 1,2-Dihydroxy-5-(methylthio)pent-1-en-3-one. 1,2-Dihydroxy-5-(methylthio)pent-1-en-3-one + Oxygen <=> 3-(Methylthio)propanoate + Formate + CO (R07363, EC 1.13.11.53). Catalysed by 1,2-dihydroxy-3-keto-5-methylthiopentene dioxygenase: ABH19_11255.
- CDP-diacylglycerol <=> Phosphatidylglycerophosphate. CDP-diacylglycerol + sn-Glycerol 3-phosphate <=> CMP + Phosphatidylglycerophosphate (R01801, EC 2.7.8.5). Catalysed by CDP-diacylglycerol---glycerol-3-phosphate 3-phosphatidyltransferase: ABH19_09870.
- Phosphatidylglycerophosphate <=> Phosphatidylglycerol. Phosphatidylglycerophosphate + H2O <=> Phosphatidylglycerol + Orthophosphate (R02029, EC 3.1.3.27). Catalysed by phosphatidylglycerophosphatase A: ABH19_08085.
- CDP-diacylglycerol + Phosphatidylglycerol <=> Cardiolipin. Phosphatidylglycerol + CDP-diacylglycerol <=> Cardiolipin + CMP (R02030, EC 2.7.8.41). Catalysed by cardiolipin synthase (CMP-forming): ABH19_04965.
- D-Glucose 6-phosphate <=> D-Glucose. ATP + D-Glucose <=> ADP + D-Glucose 6-phosphate (R00299, EC 2.7.1.2). Catalysed by glucokinase: ABH19_03910, ABH19_04905.
- D-Glucose 6-phosphate <=> D-Fructose 6-phosphate (R00771, EC 5.3.1.9). Catalysed by glucose-6-phosphate isomerase: pgi; transaldolase / glucose-6-phosphate isomerase: ABH19_03895, ABH19_04920.
- Cys-Gly <=> Glycine + L-Cysteine. Cys-Gly + H2O <=> L-Cysteine + Glycine (R00899, EC 3.4.11.1). Catalysed by leucyl aminopeptidase: ABH19_00040.
- R-S-Cysteinylglycine <=> S-Substituted L-cysteine. R-S-Cysteinylglycine + H2O <=> S-Substituted L-cysteine + Glycine (R04951, EC 3.4.11.1). Catalysed by leucyl aminopeptidase: ABH19_00040.
- Glutathione <=> 5-Oxoproline + Cys-Gly. Glutathione <=> Cys-Gly + 5-Oxoproline (R11861, EC 4.3.2.7). Catalysed by glutathione-specific gamma-glutamylcyclotransferase: ABH19_05785.
- ITP <=> IMP. ITP + H2O <=> IMP + Diphosphate (R00720, EC 3.6.1.66). Catalysed by XTP/dITP diphosphohydrolase: ABH19_12105.
- ITP <=> IDP. ATP + IDP <=> ADP + ITP (R00722, EC 2.7.4.6). Catalysed by nucleoside-diphosphate kinase: ABH19_05905.
- Ethanol <=> Acetaldehyde. Ethanol + NADP+ <=> Acetaldehyde + NADPH + H+ (R00746, EC 1.1.1.2). Catalysed by alcohol dehydrogenase (NADP+): ABH19_03490.
- Ethanol <=> Acetaldehyde. Ethanol + NAD+ <=> Acetaldehyde + NADH + H+ (R00754, EC 1.1.1.1). Catalysed by alcohol dehydrogenase, propanol-preferring: ABH19_02040.
- Dolichyl phosphate D-mannose <=> GDP-mannose + Dolichyl phosphate. GDP-mannose + Dolichyl phosphate <=> GDP + Dolichyl phosphate D-mannose (R01009, EC 2.4.1.83). Catalysed by dolichol-phosphate mannosyltransferase: ABH19_07175.
- ADP-ribose <=> D-Ribose 5-phosphate. ADP-ribose + H2O <=> AMP + D-Ribose 5-phosphate (R01054, EC 3.6.1.13, 3.6.1.-). Catalysed by ADP-ribose diphosphatase: ABH19_10300.
- Acyl-[acyl-carrier protein] <=> trans-2,3-Dehydroacyl-[acyl-carrier protein]. Acyl-[acyl-carrier protein] + NADP+ <=> trans-2,3-Dehydroacyl-[acyl-carrier protein] + NADPH + H+ (R01404, EC 1.3.1.10). Catalysed by enoyl-[acyl-carrier protein] reductase I: ABH19_08315.
- Cob(I)alamin <=> Cobamide coenzyme. ATP + Cob(I)alamin <=> Triphosphate + Cobamide coenzyme (R01492, EC 2.5.1.17). Catalysed by cob(I)alamin adenosyltransferase: ABH19_13520.
- Deoxycytidine <=> dCMP. dCMP + H2O <=> Deoxycytidine + Orthophosphate (R01664, EC 3.1.3.5, 3.1.3.89). Catalysed by 5'/3'-nucleotidase: ABH19_06995; 5'-nucleotidase: ABH19_02325.
- (R)-S-Lactoylglutathione <=> (R)-Lactate. (R)-S-Lactoylglutathione + H2O <=> Glutathione + (R)-Lactate (R01736, EC 3.1.2.6). Catalysed by hydroxyacylglutathione hydrolase: ABH19_00420.
- Nicotinamide-beta-riboside <=> Nicotinamide D-ribonucleotide. Nicotinamide D-ribonucleotide + H2O <=> Nicotinamide-beta-riboside + Orthophosphate (R02323, EC 3.1.3.5). Catalysed by 5'/3'-nucleotidase: ABH19_06995.
- Deoxyuridine <=> dUMP. dUMP + H2O <=> Deoxyuridine + Orthophosphate (R02102, EC 3.1.3.5, 3.1.3.89). Catalysed by 5'/3'-nucleotidase: ABH19_06995; 5'-nucleotidase: ABH19_02325.
- beta-D-Fructose 6-phosphate <=> alpha-D-Glucose 6-phosphate. alpha-D-Glucose 6-phosphate <=> beta-D-Fructose 6-phosphate (R02740, EC 5.3.1.9). Catalysed by glucose-6-phosphate isomerase: pgi; transaldolase / glucose-6-phosphate isomerase: ABH19_03895, ABH19_04920.
- 3-Oxoacyl-[acyl-carrier protein] <=> (3R)-3-Hydroxyacyl-[acyl-carrier protein]. (3R)-3-Hydroxyacyl-[acyl-carrier protein] + NADP+ <=> 3-Oxoacyl-[acyl-carrier protein] + NADPH + H+ (R02767, EC 1.1.1.100). Catalysed by 3-oxoacyl-[acyl-carrier protein] reductase: ABH19_11505.
- (3R)-3-Hydroxyacyl-[acyl-carrier protein] <=> trans-2,3-Dehydroacyl-[acyl-carrier protein]. (3R)-3-Hydroxyacyl-[acyl-carrier protein] <=> trans-2,3-Dehydroacyl-[acyl-carrier protein] + H2O (R10208, EC 4.2.1.59). Catalysed by 3-hydroxyacyl-[acyl-carrier-protein] dehydratase: ABH19_07415.
- UDP-N-acetylmuramoyl-L-alanine <=> UDP-N-acetylmuramoyl-L-alanyl-D-glutamate. ATP + UDP-N-acetylmuramoyl-L-alanine + D-Glutamate <=> ADP + Orthophosphate + UDP-N-acetylmuramoyl-L-alanyl-D-glutamate (R02783, EC 6.3.2.9). Catalysed by UDP-N-acetylmuramoylalanine--D-glutamate ligase: ABH19_09420.
- UDP-N-acetylmuramoyl-L-alanyl-gamma-D-glutamyl-L-lysine <=> UDPMurNAc(oyl-L-Ala-D-gamma-Glu-L-Lys-D-Ala-D-Ala). ATP + UDP-N-acetylmuramoyl-L-alanyl-gamma-D-glutamyl-L-lysine + D-Alanyl-D-alanine <=> ADP + Orthophosphate + UDPMurNAc(oyl-L-Ala-D-gamma-Glu-L-Lys-D-Ala-D-Ala) (R04573, EC 6.3.2.10). Catalysed by UDP-N-acetylmuramoyl-tripeptide--D-alanyl-D-alanine ligase: ABH19_09430.
- UDPMurNAc(oyl-L-Ala-D-gamma-Glu-L-Lys-D-Ala-D-Ala) <=> MurAc(oyl-L-Ala-D-gamma-Glu-L-Lys-D-Ala-D-Ala)-diphospho-undecaprenol. UDPMurNAc(oyl-L-Ala-D-gamma-Glu-L-Lys-D-Ala-D-Ala) + di-trans,poly-cis-Undecaprenyl phosphate <=> UMP + MurAc(oyl-L-Ala-D-gamma-Glu-L-Lys-D-Ala-D-Ala)-diphospho-undecaprenol (R05629, EC 2.7.8.13). Catalysed by phospho-N-acetylmuramoyl-pentapeptide-transferase: mraY.
- XTP <=> Xanthosine 5'-phosphate. XTP + H2O <=> Xanthosine 5'-phosphate + Diphosphate (R02720, EC 3.6.1.66). Catalysed by XTP/dITP diphosphohydrolase: ABH19_12105.
- Pantetheine <=> Pantetheine 4'-phosphate. ATP + Pantetheine <=> ADP + Pantetheine 4'-phosphate (R02971, EC 2.7.1.33). Catalysed by type III pantothenate kinase: ABH19_08040.
- UDP-N-acetylmuramoyl-L-alanine <=> UDP-N-acetylmuramate. ATP + UDP-N-acetylmuramate + L-Alanine <=> ADP + Orthophosphate + UDP-N-acetylmuramoyl-L-alanine (R03193, EC 6.3.2.8). Catalysed by UDP-N-acetylmuramate--alanine ligase: murC (ABH19_09405).
- 2-Carboxy-2,5-dihydro-5-oxofuran-2-acetate <=> 2-Oxo-2,3-dihydrofuran-5-acetate. 2-Carboxy-2,5-dihydro-5-oxofuran-2-acetate <=> 2-Oxo-2,3-dihydrofuran-5-acetate + CO2 (R03470, EC 4.1.1.44). Catalysed by 4-carboxymuconolactone decarboxylase: ABH19_09685.
- 2',3'-Cyclic AMP <=> 3'-AMP. 2',3'-Cyclic AMP + H2O <=> 3'-AMP (R03537, EC 3.1.4.16). Catalysed by 2',3'-cyclic-nucleotide 2'-phosphodiesterase: ABH19_09075.
- 3'-AMP <=> Adenosine. 3'-AMP + H2O <=> Adenosine + Orthophosphate (R01562, EC 3.1.3.6). Catalysed by 5'/3'-nucleotidase: ABH19_06995.
- 2',3'-Cyclic UMP <=> 3'-UMP. 2',3'-Cyclic UMP + H2O <=> 3'-UMP (R03538, EC 3.1.4.16). Catalysed by 2',3'-cyclic-nucleotide 2'-phosphodiesterase: ABH19_09075.
- 3'-UMP <=> Uridine. 3'-UMP + H2O <=> Uridine + Orthophosphate (R01877, EC 3.1.3.6). Catalysed by 5'/3'-nucleotidase: ABH19_06995.
- Carbamate <=> Carbamoyl phosphate. ATP + Carbamate <=> ADP + Carbamoyl phosphate (R01395, EC 6.3.5.5). Catalysed by carbamoyl-phosphate synthase large subunit: carB; carbamoyl-phosphate synthase small subunit: ABH19_10090.
- D-Allose 6-phosphate <=> D-Allulose 6-phosphate (R09030, EC 5.3.1.6). Catalysed by ribose 5-phosphate isomerase B: ABH19_12750.
- Glutaminyl-tRNA <=> L-Glutamyl-tRNA(Gln). Glutaminyl-tRNA + L-Glutamate + Orthophosphate + ADP <=> L-Glutamyl-tRNA(Gln) + L-Glutamine + ATP + H2O (R03905, EC 6.3.5.7). Catalysed by aspartyl-tRNA(Asn)/glutamyl-tRNA(Gln) amidotransferase subunit A: ABH19_11155; aspartyl-tRNA(Asn)/glutamyl-tRNA(Gln) amidotransferase subunit B: ABH19_11150; aspartyl-tRNA(Asn)/glutamyl-tRNA(Gln) amidotransferase subunit C: ABH19_11165.
- 2',3'-Cyclic CMP <=> 3'-CMP. 2',3'-Cyclic CMP + H2O <=> 3'-CMP (R03929, EC 3.1.4.16). Catalysed by 2',3'-cyclic-nucleotide 2'-phosphodiesterase: ABH19_09075.
- 3'-CMP <=> Cytidine. 3'-CMP + H2O <=> Cytidine + Orthophosphate (R02370, EC 3.1.3.6). Catalysed by 5'/3'-nucleotidase: ABH19_06995.
- Selenohomocysteine <=> L-Selenomethionine. Selenohomocysteine + 5-Methyltetrahydropteroyltri-L-glutamate <=> L-Selenomethionine + Tetrahydropteroyltri-L-glutamate (R09365, EC 2.1.1.13). Catalysed by 5-methyltetrahydrofolate--homocysteine methyltransferase: ABH19_08500.
- L-Selenomethionine <=> Methaneselenol. L-Selenomethionine + H2O <=> Methaneselenol + Ammonia + 2-Oxobutanoate (R04770, EC 4.4.1.11). Catalysed by methionine-gamma-lyase: ABH19_01930.
- L-Selenomethionine <=> Selenomethionyl-tRNA(Met). ATP + L-Selenomethionine + tRNA(Met) <=> AMP + Diphosphate + Selenomethionyl-tRNA(Met) (R04773, EC 6.1.1.10). Catalysed by methionyl-tRNA synthetase: ABH19_11290.
- 2',3'-Cyclic GMP <=> Guanosine 3'-phosphate. 2',3'-Cyclic GMP + H2O <=> Guanosine 3'-phosphate (R05135, EC 3.1.4.16). Catalysed by 2',3'-cyclic-nucleotide 2'-phosphodiesterase: ABH19_09075.
- Guanosine 3'-phosphate <=> Guanosine. Guanosine 3'-phosphate + H2O <=> Guanosine + Orthophosphate (R02148, EC 3.1.3.6). Catalysed by 5'/3'-nucleotidase: ABH19_06995.
- trans-3-Chloroallyl aldehyde <=> trans-3-Chloro-2-propene-1-ol. trans-3-Chloro-2-propene-1-ol + NAD+ <=> trans-3-Chloroallyl aldehyde + NADH + H+ (R05233, EC 1.1.1.1). Catalysed by alcohol dehydrogenase, propanol-preferring: ABH19_02040.
- cis-3-Chloroallyl aldehyde <=> cis-3-Chloro-2-propene-1-ol. cis-3-Chloro-2-propene-1-ol + NAD+ <=> cis-3-Chloroallyl aldehyde + NADH + H+ (R05234, EC 1.1.1.1). Catalysed by alcohol dehydrogenase, propanol-preferring: ABH19_02040.
- cis-2-Chloro-4-carboxymethylenebut-2-en-1,4-olide <=> 2-Chloromaleylacetate. cis-2-Chloro-4-carboxymethylenebut-2-en-1,4-olide + H2O <=> 2-Chloromaleylacetate (R05511, EC 3.1.1.45). Catalysed by carboxymethylenebutenolidase: ABH19_00465.
- Cobalt-precorrin 3 <=> Cobalt-precorrin 4. Cobalt-precorrin 3 + S-Adenosyl-L-methionine <=> Cobalt-precorrin 4 + S-Adenosyl-L-homocysteine (R05809, EC 2.1.1.131). Catalysed by precorrin-3B C17-methyltransferase / cobalt-factor III methyltransferase: cbiH.
- (R)-Lipoate <=> Lipoyl-AMP. ATP + (R)-Lipoate <=> Diphosphate + Lipoyl-AMP (R07770, EC 6.3.1.20). Catalysed by lipoate---protein ligase: ABH19_01095.
- 4-Fluoromuconolactone <=> 2-Maleylacetate. 4-Fluoromuconolactone + H2O <=> 2-Maleylacetate + Hydrofluoric acid (R08121, EC 3.1.1.45). Catalysed by carboxymethylenebutenolidase: ABH19_00465.
- (S)-2-Aminobutanoate <=> 2-Oxobutanoate. (S)-2-Aminobutanoate + 2-Oxoglutarate <=> 2-Oxobutanoate + L-Glutamate (R10991, EC 2.6.1.42). Catalysed by branched-chain amino acid aminotransferase: ABH19_00660.
- (R)-Lipoate <=> Enzyme N6-(lipoyl)lysine. ATP + (R)-Lipoate + [Lipoyl-carrier protein]-L-lysine <=> Protein N6-(lipoyl)lysine + AMP + Diphosphate (R11143, EC 6.3.1.20). Catalysed by lipoate---protein ligase: ABH19_01095.
- H. pylori KDO2-lipid IVA <=> Stearoyl-KDO2-lipid IVA. Octadecanoyl-[acyl-carrier protein] + H. pylori KDO2-lipid IVA <=> Stearoyl-KDO2-lipid IVA + Acyl-carrier protein (R12193, EC 2.3.1.-). Catalysed by Kdo2-lipid IVA lauroyltransferase/acyltransferase: ABH19_07335.
- Acyl-[acyl-carrier protein] <=> Acyl phosphate. Acyl-[acyl-carrier protein] + Orthophosphate <=> Acyl phosphate + Acyl-carrier protein (R12240, EC 2.3.1.274). Catalysed by phosphate acyltransferase: ABH19_11520.
- (R)-Lipoate <=> Lipoylprotein. ATP + (R)-Lipoate + Glycine cleavage system H <=> Lipoylprotein + AMP + Diphosphate (R12433, EC 6.3.1.20). Catalysed by lipoate---protein ligase: ABH19_01095.
- Dihydrolipoate <=> Dihydrolipoyl-AMP. ATP + Dihydrolipoate <=> Dihydrolipoyl-AMP + Diphosphate (R12434). Catalysed by lipoate---protein ligase: ABH19_01095.
- Acyl-[acyl-carrier protein] + Malonyl-[acyl-carrier protein] <=> 3-Oxoacyl-[acyl-carrier protein] + CO2 + Acyl-carrier protein (R02768, EC 2.3.1.179). Catalysed by 3-oxoacyl-[acyl-carrier-protein] synthase II: ABH19_11495.

Other genes on the map:
- ABH19_08305: cytochrome b/b6 [K00412]
- ABH19_03110: cytochrome bd biosynthesis protein [K00424; EC 7.1.1.7]
- ABH19_00400: ATP F0F1 synthase subunit alpha [K02111; EC 7.1.2.2, 7.2.2.1]
- ABH19_00410: ATP F0F1 synthase subunit beta [K02112; EC 7.1.2.2, 7.2.2.1]
- ABH19_00415: ATP synthase F0F1 subunit epsilon [K02114]
- ABH19_00405: ATP F0F1 synthase subunit gamma [K02115]
- ABH19_10210: cytochrome b/b6 domain-containing protein [K02635]
- ABH19_07305: hypothetical protein [K02841; EC 2.4.99.23]
- ABH19_07280: hypothetical protein [K02843; EC 2.4.99.24]
- ABH19_09440: peptidoglycan glycosyltransferase [K03587; EC 3.4.16.4]
- ABH19_11335: NADH dehydrogenase, FAD-containing subunit [K03885; EC 1.6.5.9]
- ABH19_05565: penicillin-binding protein [K05364]
- ABH19_12400: hypothetical protein [K05365; EC 2.4.99.28, 3.4.16.4]
- ABH19_00325: penicillin-binding protein [K05366; EC 2.4.99.28, 3.4.16.4]
- ABH19_12900: cell division protein FtsI [K05515; EC 3.4.16.4]
- ABH19_06875: cytochrome c551/c552 [K08738]
- ABH19_00815: hypothetical protein [K21302; EC 3.1.3.64]

Modules complete in this genome:
- Lysine biosynthesis, DAP aminotransferase pathway, aspartate => lysine (M00527)
- Valine/isoleucine biosynthesis, pyruvate => valine / 2-oxobutanoate => isoleucine (M00019)
- Cysteine biosynthesis, serine => cysteine (M00021)
- Tryptophan biosynthesis, chorismate => tryptophan (M00023)
- Ornithine biosynthesis, glutamate => ornithine (M00028)
- De novo purine biosynthesis, PRPP + glutamine => IMP (M00048)
- Adenine ribonucleotide biosynthesis, IMP => ADP,ATP (M00049)
- Guanine ribonucleotide biosynthesis, IMP => GDP,GTP (M00050)
- Pyrimidine ribonucleotide biosynthesis, UMP => UDP/UTP,CDP/CTP (M00052)
- Ectoine biosynthesis, aspartate => ectoine (M00033)
- CMP-KDO biosynthesis, ribulose-5P => CMP-KDO (M00063)
- ADP-LDmanHep biosynthesis, sedoheptulose-7P => ADP-LDmanHep (M00064)
- C1-unit interconversion, prokaryotes (M00140)
- Cytochrome bd ubiquinol oxidase (M00153)
- PRPP biosynthesis, ribose-5P => PRPP (M00005)
- Pentose phosphate pathway, non-oxidative phase, fructose-6P => ribose-5P (M00007)
- Proline biosynthesis, glutamate => proline (M00015)
- Threonine biosynthesis, aspartate => homoserine => threonine (M00018)
- Coenzyme A biosynthesis, pantothenate => CoA (M00120)
- UDP-Glc biosynthesis, Glc => UDP-Glc (M00549)
- Glycine cleavage system (M00621)
- Trehalose biosynthesis, D-glucose-1P => trehalose (M00565)
- Leucine biosynthesis, 2-oxoisovalerate => 2-oxoisocaproate (M00432)
- Fatty acid biosynthesis, initiation (M00082)
- Fatty acid biosynthesis, elongation (M00083)
- CAM (Crassulacean acid metabolism), dark (M00168)
- Phosphatidylethanolamine (PE) biosynthesis, PA => PS => PE (M00093)
- Arginine biosynthesis, ornithine => arginine (M00844)
- dTDP-L-Rha biosynthesis, Glc-1P => dTDP-L-Rha (M00793)
- Glycogen biosynthesis, glucose-1P => glycogen/starch (M00854)
- Proline degradation, proline => glutamate (M00970)
- UDP-GlcNAc biosynthesis, prokaryotes, Fru-6P => UDP-GlcNAc (M00909)
- Sulfur oxidation, tetrathionate intermediate (S4I) pathway, thiosulfate => sulfur + sulfate + thiosulfate (M00984)
- UDP-MurNAc biosynthesis, Fru-6P => UDP-MurNAc (M00995)
- PreQ1 biosynthesis, GTP => 7-Aminomethyl-7-deazaguanine (M00988)
- UDP-GlcA/GalA biosynthesis, UDP-Glc => UDP-GlcA => UDP-GalA (M00999)
- UDP-Galf biosynthesis, UDP-Glc => UDP-Galf (M01004)
- GDP-Man biosynthesis, Fru-6P => GDP-Man (M01000)

Related pathways:
- Glycolysis / Gluconeogenesis; Citrate cycle (TCA cycle); Pentose phosphate pathway; Pentose and glucuronate interconversions; Fructose and mannose metabolism; Galactose metabolism; Ascorbate and aldarate metabolism; Fatty acid biosynthesis; Ubiquinone and other terpenoid-quinone biosynthesis; Oxidative phosphorylation; Arginine biosynthesis; Purine metabolism; Pyrimidine metabolism; Alanine, aspartate and glutamate metabolism; Glycine, serine and threonine metabolism; Monobactam biosynthesis; Cysteine and methionine metabolism; Valine, leucine and isoleucine degradation; Valine, leucine and isoleucine biosynthesis; Lysine biosynthesis; Lysine degradation; Arginine and proline metabolism; Carbapenem biosynthesis; Histidine metabolism; Tyrosine metabolism; Phenylalanine metabolism; Chlorocyclohexane and chlorobenzene degradation; Fluorobenzoate degradation; Phenylalanine, tyrosine and tryptophan biosynthesis; Novobiocin biosynthesis; beta-Alanine metabolism; Taurine and hypotaurine metabolism; Selenocompound metabolism; D-Amino acid metabolism; Glutathione metabolism; Starch and sucrose metabolism; Amino sugar and nucleotide sugar metabolism; Streptomycin biosynthesis; Polyketide sugar unit biosynthesis; Acarbose and validamycin biosynthesis; Lipopolysaccharide biosynthesis; O-Antigen nucleotide sugar biosynthesis; Exopolysaccharide biosynthesis; Peptidoglycan biosynthesis; Teichoic acid biosynthesis; Glycerolipid metabolism; Inositol phosphate metabolism; Glycerophospholipid metabolism; Pyruvate metabolism; Toluene degradation; Chloroalkane and chloroalkene degradation; Naphthalene degradation; Glyoxylate and dicarboxylate metabolism; Nitrotoluene degradation; Propanoate metabolism; Butanoate metabolism; C5-Branched dibasic acid metabolism; One carbon pool by folate; Methane metabolism; Thiamine metabolism; Riboflavin metabolism; Vitamin B6 metabolism; Nicotinate and nicotinamide metabolism; Pantothenate and CoA biosynthesis; Biotin metabolism; Lipoic acid metabolism; Folate biosynthesis; Porphyrin metabolism; Terpenoid backbone biosynthesis; Carotenoid biosynthesis; Sesquiterpenoid and triterpenoid biosynthesis; Nitrogen metabolism; Sulfur metabolism; Biosynthesis of unsaturated fatty acids
